Nicotinate and nicotinamide metabolism in Cryptococcus gattii
Subsystem of Cryptococcus_gattii_nt_10_gca_000935105.Cryp_gatt_NT-10_V1-O--161.4899768061569 (zoey-rw/soil_microbe_GEMs), a genome-scale metabolic model of Cryptococcus gattii. It holds 3 reactions.
The model file names no subsystems; reactions are grouped by the subsystem or pathway that their identifiers have in BiGG, VMH, KEGG or MetaCyc, so a group may be only a fragment of its pathway.

- hydrogenphosphate + N-ribosylnicotinamide ⇌ H+ + nicotinamide + alpha-D-ribose 1-phosphate(2-) in the cytosol. N-Ribosylnicotinamide:orthophosphate ribosyltransferase (2.4.2.1), no gene assigned.
- H+ + nicotinate + alpha-D-ribose 1-phosphate(2-) ⇌ D-ribosylnicotinate + hydrogenphosphate in the cytosol. Nicotinate D-ribonucleoside:orthophosphate ribosyltransferase (2.4.2.1), no gene assigned.
- water + D-ribosylnicotinate ⇌ H+ + nicotinate + D-ribose in the cytosol. nicotinate D-ribonucleoside ribohydrolase (3.2.2.3), no gene assigned.